One subsystem of Model Exported from COBRA Toolbox (emilpaulitz/PCM), a genome-scale metabolic model of an organism or community that the file does not name: 11 reactions and 12 genes.

reaction | equation | compartment | EC | gene rule | PMID
ITP:D-tagatose 6-phosphate 1-phosphotransferase | ITP + D-Tagatose 6-phosphate => IDP + D-Tagatose 1,6-bisphosphate | chloroplast | 2.7.1.11 | LOC117861651 | -
sucrose glucohydrolase | H2O, water + Sucrose => Glucose + D-Fructose | chloroplast | 3.2.1.10, 3.2.1.20, 3.2.1.26, 3.2.1.48 | LOC117857440 | -
1-alpha-D-galactosyl-myo-inositol:sucrose 6-alpha-D-galactosyltransferase | Sucrose + alpha-D-Galactosyl-(1->3)-1D-myo-inositol => myo-Inositol + Raffinose | chloroplast | 2.4.1.82 | lcl_NC_048266.1_prot_XP_034590420.1_633 or lcl_NC_048266.1_prot_XP_034590421.1_634 or lcl_NC_048266.1_prot_XP_034590987.1_636 | -
1-alpha-D-galactosyl-myo-inositol:raffinose galactosyltransferase | Raffinose + alpha-D-Galactosyl-(1->3)-1D-myo-inositol => myo-Inositol + Stachyose | chloroplast | 2.4.1.67 | unknown gene | -
alpha-D-Glucose 1-phosphate 1,6-phosphomutase | 2 H+, proton + Glucose 1-phosphate <=> alpha-D-Glucose 6-phosphate | chloroplast | 5.4.2.2 | LOC117838479 | -
ATP:D-tagatose-6-phosphate 1-phosphotransferase | Adenosine 5-triphosphate + H+, proton + D-Tagatose 6-phosphate => Adenosine 5-diphosphate + D-Tagatose 1,6-bisphosphate | chloroplast | 2.7.1.11 | LOC117861651 | -
ATP:alpha-D-galactose 1-phosphotransferase | Adenosine 5-triphosphate + H+, proton + alpha-D-Galactose <=> Adenosine 5-diphosphate + alpha-D-Galactose 1-phosphate | chloroplast | 2.7.1.6 | Potri.008G102800 or Potri.010G148100 | -
UDP-glucose:alpha-D-galactose-1-phosphate uridylyltransferase | UDP-Glucose + alpha-D-Galactose 1-phosphate <=> UDP-alpha-D-galactose + 2 H+, proton + Glucose 1-phosphate | chloroplast | 2.7.7.12 | - | -
UTP:alpha-D-galactose-1-phosphate uridylyltransferase | Uridine triphosphate + alpha-D-Galactose 1-phosphate <=> Diphosphate, Pyrophosphate + UDP-alpha-D-galactose + H+, proton | chloroplast | 2.7.7.10, 2.7.7.64 | Potri.002G077400 or Potri.005G183200 or Potri.019G034400 or Potri.006G233200 | -
CTP:D-tagatose 6-phosphate 1-phosphotransferase | Cytidine triphosphate + H+, proton + D-Tagatose 6-phosphate => CDP + D-Tagatose 1,6-bisphosphate | chloroplast | 2.7.1.11 | LOC117861651 | -
UTP:D-tagatose 6-phosphate 1-phosphotransferase | Uridine triphosphate + H+, proton + D-Tagatose 6-phosphate => Uridine diphosphate + D-Tagatose 1,6-bisphosphate | chloroplast | 2.7.1.11 | LOC117861651 | -

Genes: LOC117838479, LOC117861651, LOC117857440, lcl_NC_048266.1_prot_XP_034590420.1_633, lcl_NC_048266.1_prot_XP_034590421.1_634, lcl_NC_048266.1_prot_XP_034590987.1_636, Potri.008G102800, Potri.010G148100, Potri.002G077400, Potri.005G183200, Potri.019G034400, Potri.006G233200

Subsystem: Galactose metabolism